A KEGG organism pathway
Organism: Neisseria meningitidis MC58 (serogroup B) (Prokaryotes > Bacteria > Betaproteobacteria > Neisseria)
Projected from a reference pathway through KEGG orthologs, so not all of it need apply to this organism.

## Reactions
- L-Alanine <=> D-Alanine (R00401, EC 5.1.1.1). Catalysed by alanine racemase: alr (NMB1651).
- D-Alanine => D-Alanyl-D-alanine. ATP + 2 D-Alanine <=> ADP + Orthophosphate + D-Alanyl-D-alanine (R01150, EC 6.3.2.4). Catalysed by D-alanine-D-alanine ligase: ddlB (NMB0424).
- D-Glutamate => UDP-N-acetylmuramoyl-L-alanyl-D-glutamate. ATP + UDP-N-acetylmuramoyl-L-alanine + D-Glutamate <=> ADP + Orthophosphate + UDP-N-acetylmuramoyl-L-alanyl-D-glutamate (R02783, EC 6.3.2.9). Catalysed by UDP-N-acetylmuramoylalanine--D-glutamate ligase: murD (NMB0420).
- L-Glutamate <=> D-Glutamate (R00260, EC 5.1.1.3). Catalysed by glutamate racemase: murI (NMB0458).
- D-Phenylalanine => Phenylpyruvate. D-Phenylalanine + H2O + Quinone <=> Phenylpyruvate + Ammonia + Hydroquinone (R01374, EC 1.4.5.1). Catalysed by D-amino-acid dehydrogenase: dadA (NMB0176).
- LL-2,6-Diaminoheptanedioate <=> meso-2,6-Diaminoheptanedioate (R02735, EC 5.1.1.7). Catalysed by diaminopimelate epimerase: dapF (NMB0760).
- meso-2,6-Diaminoheptanedioate => L-Lysine. meso-2,6-Diaminoheptanedioate <=> L-Lysine + CO2 (R00451, EC 4.1.1.20). Catalysed by diaminopimelate decarboxylase: lysA (NMB1976).

This pathway is D-Amino acid metabolism - Neisseria meningitidis MC58 (serogroup B).
KEGG pathway nme00470
Class: Metabolism > Metabolism of other amino acids
